AGORA2 Streptococcus sanguinis SK1: Miscellaneous
Organism: Streptococcus sanguinis SK1
9 reactions and 15 genes.

1. Amide hydrolase
   Amide + H2O <-> R total + Ammonium  (cytosol)
   Genes: DQM63_RS02895 [WP_002913832.1]

2. D-Glyceraldehyde 3-phosphate phosphatase
   L-arginine + Glyceraldehyde 3-phosphate <-> H+ + L-N2-(2-Carboxyethyl)arginine + phosphate  (cytosol)
   Genes: murA [WP_002900738.1] or A0W71_RS09165 or DQM63_RS07245 [WP_002900014.1] or A0W71_RS01400

3. Carboxylic Acid Dissociation, EC 4.2.1.1
   CO2 + H2O <-> H+ + Bicarbonate  (cytosol)
   Genes: A0W71_RS05140 or DQM63_RS01065 [WP_002902145.1]

4. S-Adenosyl-L-Methionine:tRNA Guanine N7-Methyltransferase;, EC 2.1.1.33
   tRNA-Containing-N7-Methylguanine + S-Adenosyl-L-homocysteine + H+ <-> tRNA-Guanine + S-Adenosyl-L-methionine  (cytosol)
   Genes: dcm [WP_002913356.1] or DQM63_RS07655 [WP_002913353.1]

5. alcohol:NAD+ oxidoreductase
   2-Hydroxymethylnaphthalene + NAD+ <-> 2-Naphthaldehyde + H+ + NADH  (cytosol)
   Genes: A0W71_RS05420 or A0W71_RS04550 or A0W71_RS03795 or A0W71_RS11040 or DQM63_RS02610 [WP_002901066.1]

6. alcohol:NAD+ oxidoreductase
   1-Hydroxymethylnaphthalene + NAD+ <-> 1-Naphthaldehyde + H+ + NADH  (cytosol)
   Genes: A0W71_RS05420 or A0W71_RS04550 or DQM63_RS02610 [WP_002901066.1] or A0W71_RS11040 or A0W71_RS03795

7. primary_alcohol:NAD+ oxidoreductase
   Primary alcohol + NAD+ <-> Aldehyde + H+ + NADH  (cytosol)
   Genes: A0W71_RS05420 or A0W71_RS04550 or A0W71_RS11040 or A0W71_RS03795 or DQM63_RS02610 [WP_002901066.1]

8. Peroxidase (Multiple Substrates), EC 1.11.1.21, 1.11.1.6, 1.11.1.7
   Hydrogen peroxide + methanol -> formaldehyde + 2 H2O  (cytosol)
   Genes: efeB [WP_002900390.1]

9. Secondary_alcohol:NAD+ oxidoreductase
   Secondary alcohol + NAD+ <-> H+ + Ketone + NADH  (cytosol)
   Genes: A0W71_RS03795 or A0W71_RS11040 or DQM63_RS02610 [WP_002901066.1] or A0W71_RS05420 or A0W71_RS04550